Ubiquinone and other terpenoid-quinone biosynthesis in Mycobacterium abscessus 4S 0726 RA
Subsystem of AGORA2 Mycobacterium abscessus 4S 0726 RA, a genome-scale metabolic model of Mycobacterium abscessus 4S 0726 RA, version 2.01. It holds 19 reactions and 11 genes.
Reactions are grouped by the subsystem they have in other AGORA2 strains.

- 2-Demethylmenaquinol 8 + S-Adenosyl-L-methionine -> S-Adenosyl-L-homocysteine + H+ + Menaquinol 8 in the cytoplasm. S-adenosylmethione:2-demthylmenaquinole methyltransferase (menaquinone 8) (EC 2.1.1.163), no gene assigned.
- 2-Demethylmenaquinone 8 + S-Adenosyl-L-methionine <-> S-Adenosyl-L-homocysteine + H+ + Menaquinone 8 in the cytoplasm. S-adenosylmethione:2-demthylmenaquinone methyltransferase (menaquinone 8), encoded by 1001726.3.3637.peg.
- chorismate -> 4-hydroxybenzoate + Pyruvate in the cytoplasm. Chorismate pyruvate lyase (EC 4.1.3.40), no gene assigned.
- 4-hydroxybenzoate + all-trans-Octaprenyl diphosphate -> 3-Octaprenyl-4-hydroxybenzoate + Diphosphate in the cytoplasm. Hydroxybenzoate octaprenyltransferase (EC 2.5.1.39), no gene assigned.
- 3-Octaprenyl-4-hydroxybenzoate + H+ -> 2-Octaprenylphenol + CO2 in the cytoplasm. Octaprenyl-hydroxybenzoate decarboxylase (EC 4.1.1.-), no gene assigned.
- 2-Octaprenylphenol + 2 ATP + 3 H2O + NAD+ -> 2-Octaprenyl-6-hydroxyphenol + 2 ADP + 3 H+ + NADH + 2 phosphate in the cytoplasm. 2-Octaprenylphenol hydroxylase (anaerobic), no gene assigned.
- 2-Octaprenyl-6-hydroxyphenol + S-Adenosyl-L-methionine -> 2-Octaprenyl-6-methoxyphenol + S-Adenosyl-L-homocysteine + H+ in the cytoplasm. 2-octaprenyl-6-hydroxyphenol methylase (EC 2.1.1.222, 2.1.1.64), no gene assigned.
- 2-Octaprenyl-6-methoxyphenol + 2 ATP + 3 H2O + NAD+ -> 2-Octaprenyl-6-methoxy-1,4-benzoquinol + 2 ADP + 3 H+ + NADH + 2 phosphate in the cytoplasm. 2-octaprenyl-6-methoxyphenol hydroxylase (anaerobic) (EC 1.14.13.-), no gene assigned.
- 2-Octaprenyl-6-methoxy-1,4-benzoquinol + S-Adenosyl-L-methionine -> 2-Octaprenyl-3-methyl-6-methoxy- 1,4-benzoquinol + S-Adenosyl-L-homocysteine + H+ in the cytoplasm. 2-Octaprenyl-6-methoxy-benzoquinol methylase (EC 2.1.1.201), no gene assigned.
- 2-Octaprenyl-3-methyl-6-methoxy- 1,4-benzoquinol + 2 ATP + 3 H2O + NAD+ -> 2-Octaprenyl-3-methyl-5-hydroxy-6-methoxy-1,4-benzoquinol + 2 ADP + 3 H+ + NADH + 2 phosphate in the cytoplasm. 2-Octaprenyl-3-methyl-6-methoxy-1,4-benzoquinol hydroxylase (anaerobic) (EC 1.14.13.-), no gene assigned.
- 2-Octaprenyl-3-methyl-5-hydroxy-6-methoxy-1,4-benzoquinol + S-Adenosyl-L-methionine -> S-Adenosyl-L-homocysteine + H+ + Ubiquinol-8 in the cytoplasm. 3-Dimethylubiquinonol 3-methyltransferase (EC 2.1.1.64), no gene assigned.
- chorismate <-> Isochorismate in the cytoplasm. isochorismate synthase (EC 5.4.99.6), encoded by 1001726.3.3262.peg.
- 2-Oxoglutarate + H+ + Isochorismate -> 2-Succinyl-5-enolpyruvyl-6-hydroxy-3-cyclohexene-1-carboxylate + CO2 in the cytoplasm. 2-succinyl-5-enolpyruvyl-6-hydroxy-3-cyclohexene-1-carboxylic-acid synthase (EC 2.2.1.9), encoded by 1001726.3.3640.peg.
- 2-Succinyl-5-enolpyruvyl-6-hydroxy-3-cyclohexene-1-carboxylate -> 2-Succinyl-6-hydroxy-2,4-cyclohexadiene-1-carboxylate + Pyruvate in the cytoplasm. 2-succinyl-6-hydroxy-2,4-cyclohexadiene-1-carboxylate synthase (EC 4.2.99.20), encoded by 1001726.3.59.peg or 1001726.3.3641.peg.
- 2-Succinyl-6-hydroxy-2,4-cyclohexadiene-1-carboxylate -> H2O + o-Succinylbenzoate in the cytoplasm. O-succinylbenzoate-CoA synthase (EC 4.2.1.-), encoded by 1001726.3.3642.peg.
- ATP + CoA + o-Succinylbenzoate -> AMP + Diphosphate + O-Succinylbenzoyl-CoA in the cytoplasm. o-succinylbenzoate-CoA ligase (EC 6.2.1.26), encoded by 1001726.3.3660.peg or 1001726.3.4376.peg.
- H+ + O-Succinylbenzoyl-CoA -> 1,4-Dihydroxy-2-naphthoyl-CoA + H2O in the cytoplasm. 1,4-dihydroxy-2-naphthoyl-CoA synthase, encoded by HJ85_RS05315.
- O-Succinylbenzoyl-CoA -> CoA + 1,4-Dihydroxy-2-naphthoate in the cytoplasm. naphthoate synthase (EC 4.1.3.36), encoded by 1001726.3.3652.peg.
- 1,4-Dihydroxy-2-naphthoate + all-trans-Octaprenyl diphosphate -> 2-Demethylmenaquinone 8 + CO2 + H+ + Diphosphate in the cytoplasm. 1,4-dihydroxy-2-naphthoate octaprenyltransferase, encoded by 1001726.3.3666.peg.